One subsystem of EMBL GEMs Oribacterium sinus F0268, a genome-scale metabolic model of Oribacterium sinus F0268: 4 reactions and 3 genes.
The model file names no subsystems; reactions are grouped by the subsystem or pathway that their identifiers have in BiGG, VMH, KEGG or MetaCyc, so a group may be only a fragment of its pathway.

reaction | equation | compartment | EC | gene rule | PMID
Malic enzyme (NAD) | L-Malate + NAD+ → CO2 + NADH + Pyruvate | cytosol | 1.1.1.39 | WP_040649124.1 | -
Malic enzyme (NADP) | L-Malate + NADP+ → CO2 + NADPH + Pyruvate | cytosol | 1.1.1.40 | WP_040649124.1 | -
Inorganic diphosphatase | H2O + Diphosphate → H+ + 2 Phosphate | cytosol | 3.6.1.1 | WP_040648740.1 | -
Phosphoenolpyruvate carboxykinase | ATP + Oxaloacetate → ADP + CO2 + Phosphoenolpyruvate | cytosol | 4.1.1.49 | WP_007156514.1 | -

Genes: WP_040649124.1, WP_040648740.1, WP_007156514.1

Subsystem: Anaplerotic Reactions